One subsystem of Path2Models BMID000000142089, a genome-scale metabolic model of Xylella fastidiosa (strain GB514): 1 reaction and 1 gene.
The model assigns no subsystems; reactions are grouped by the KEGG pathway of their KEGG reaction, so a group may be only a fragment of its pathway. Arrows are two-way because the pipeline did not curate directions.

- H2O + cis-beta-D-glucosyl-2-hydroxycinnamate <-> cis-2-coumarate + D-glucopyranose in the intracellular. beta-D-Glucosyl-2-coumarinate glucohydrolase (EC 3.2.1.21), encoded by XFLM_02470. KEGG R04998.

Subsystem: Phenylpropanoid biosynthesis